Aminosugar metabolism in Faecalibacterium prausnitzii M21/2
Subsystem of AGORA 1.03 Faecalibacterium prausnitzii M21/2, a genome-scale metabolic model of Faecalibacterium prausnitzii M21/2. It holds 16 reactions and 16 genes.

- N-acetyl-D-glucosamine <=> N-acetyl-D-mannosamine in the cytosol. N-Acetylglucosamine 2-Epimerase (EC 5.1.3.8), encoded by g.1374.peg.17.
- N-acetyl-D-mannosamine + ATP => N-acetyl-D-mannosamine 6-phosphate(2-) + ADP + H+ in the cytosol. N-Acetyl-D-Mannosamine Kinase (EC 2.7.1.60), no gene assigned.
- N-acetyl-D-mannosamine 6-phosphate(2-) <=> N-acetyl-D-glucosamine 6-phosphate(2-) in the cytosol. N-acetylmannosamine 6-phosphate epimerase (EC 5.1.3.9), encoded by g.1374.peg.1149.
- N-acetyl-D-glucosamine 6-phosphate(2-) <=> N-Acetyl-D-glucosamine 1-phosphate in the cytosol. Phosphoacetylglucosamine Mutase (EC 5.4.2.3), encoded by g.1374.peg.659.
- N-Acetyl-D-glucosamine 1-phosphate + H+ + UTP => Diphosphate + UDP-N-acetyl-alpha-D-glucosamine(2-) in the cytosol. UDP-N-Acetylglucosamine Diphosphorylase (EC 2.7.7.23), encoded by 411485.10.peg.350.
- UDP-N-acetyl-alpha-D-glucosamine(2-) <=> UDP-N-acetyl-D-mannosamine in the cytosol. UDP-N-acetylglucosamine 2-epimerase (EC 5.1.3.14), encoded by g.1374.peg.1744 or g.1374.peg.1452.
- UDP-N-acetyl-D-mannosamine + Undecaprenyl diphospho N-acetyl-glucosamine <=> N-Acetyl-beta-D-mannosaminyl-1,4-N-acetyl-D- glucosaminyldiphosphoundecaprenol + H+ + UDP in the cytosol. beta-1,4-N-acetylmannosaminyltransferase, encoded by unknown gene.
- H2O + UDP-N-acetyl-alpha-D-glucosamine(2-) <=> N-acetyl-D-mannosamine + H+ + UDP in the cytosol. UDP-N-acetyl-D-glucosamine 2-epimerase (Hydrolysis) (EC 3.2.1.183, 5.1.3.14, 5.1.3.7), encoded by g.1374.peg.1744 or g.1374.peg.1452.
- UDP-N-acetyl-alpha-D-glucosamine(2-) <=> UDP-N-acetyl-D-galactosamine(2-) in the cytosol. UDP-N-Acetylglucosamine 4-Epimerase (EC 5.1.3.2, 5.1.3.7), encoded by g.1374.peg.711.
- Phosphoenolpyruvate + UDP-N-acetyl-alpha-D-glucosamine(2-) <=> phosphate + UDP-N-acetyl-3-O-(1-carboxyvinyl)-D-glucosamine in the cytosol. UDP-N-acetylglucosamine 1-carboxyvinyltransferase (EC 2.5.1.7), encoded by g.1374.peg.1611 or g.1374.peg.514.
- N-acetyl-D-glucosamine 6-phosphate(2-) + H2O => acetate + D-Glucosamine 6-phosphate in the cytosol. N-Acetylglucosamine-6-Phosphate Deacetylase (EC 3.5.1.25), encoded by g.1374.peg.1780.
- D-Glucosamine 6-phosphate + H2O => D-Fructose 6-phosphate + Ammonium in the cytosol. Glucosamine-6-Phosphate Deaminase (EC 3.5.99.6), encoded by g.1374.peg.643 or g.1374.peg.2753.
- D-Fructose 6-phosphate + L-glutamine => D-Glucosamine 6-phosphate + L-glutamate(1-) in the cytosol. Glutamine-Fructose-6-Phosphate Transaminase (EC 2.6.1.16), encoded by 411485.10.peg.2344.
- N-acetyl-D-glucosamine + ATP => N-acetyl-D-glucosamine 6-phosphate(2-) + ADP + H+ in the cytosol. N-Acetylglucosamine Kinase (EC 2.7.1.59), no gene assigned.
- N-acetylneuraminate => N-acetyl-D-mannosamine + pyruvate in the cytosol. N-Acetylneuraminate lyase (EC 4.1.3.3), encoded by g.1374.peg.1127 or g.1374.peg.1127.
- UDP-D-galactose(2-) => UDP-D-galacto-1,4-furanose in the cytosol. UDPgalactopyranose mutase (EC 5.4.99.9), encoded by g.1374.peg.1012 or g.1374.peg.919.

Genes: g.1374.peg.17, g.1374.peg.659, g.1374.peg.1127, g.1374.peg.1780, g.1374.peg.1149, g.1374.peg.643, g.1374.peg.2753, 411485.10.peg.2344, g.1374.peg.1744, g.1374.peg.1452, g.1374.peg.711, g.1374.peg.1611, g.1374.peg.514, 411485.10.peg.350, g.1374.peg.1012, g.1374.peg.919